Idiomarina_loihiensis_L2TR_SEED_model (yw595/SEED): pyrimidine conversions
Organism: Idiomarina loihiensis L2TR
29 reactions and 12 genes.

- ATP + CMP <=> ADP + CDP in the cytosol. ATP:CMP phosphotransferase (EC 2.7.4.14, 2.7.4.25), encoded by peg.1608.
- ATP + CDP <=> ADP + CTP in the cytosol. ATP:nucleoside-diphosphate phosphatransferase (EC 2.7.4.6), encoded by peg.2025.
- ATP + NH3 + UTP <=> ADP + Phosphate + CTP + 2 H+ in the cytosol. UTP:ammonia ligase(ADP-forming) (EC 6.3.4.2), encoded by peg.1012.
- H2O + CTP + H+ => NH3 + UTP in the cytosol. CTP aminohydrolase (EC 3.5.4.13), encoded by peg.294.
- UTP + Cytidine <=> UDP + CMP in the cytosol. UTP:cytidine 5'-phosphotransferase (EC 2.7.1.48), encoded by peg.1195.
- H2O + ATP + L-Glutamine + UTP => ADP + Phosphate + L-Glutamate + CTP + 2 H+ in the cytosol. UTP:ammonia ligase(ADP-forming) (EC 6.3.4.2), encoded by peg.1012.
- ATP + UDP <=> ADP + UTP in the cytosol. ATP:nucleoside-diphosphate phosphatransferase (EC 2.7.4.6), encoded by peg.2025.
- H2O + dCMP => Phosphate + H+ + Deoxycytidine in the cytosol. 2'-Deoxycytidine 5'-monophosphate phosphohydrolase (EC 3.1.3.5), encoded by peg.1421.
- NADPH + H+ + trdox <=> NADP + trdrd in the cytosol. TRDR (EC 1.8.1.9), encoded by peg.820.
- ATP + dCMP <=> ADP + dCDP in the cytosol. ATP:CMP phosphotransferase (EC 2.7.4.14, 2.7.4.25), encoded by peg.1608.
- ATP + dCDP <=> ADP + dCTP in the cytosol. ATP:nucleoside-diphosphate phosphatransferase (EC 2.7.4.6), encoded by peg.2025.
- H2O + H+ + dCTP => NH3 + dUTP in the cytosol. dCTP aminohydrolase (EC 3.5.4.13), encoded by peg.294.
- ATP + dUDP <=> ADP + dUTP in the cytosol. ATP:nucleoside-diphosphate phosphatransferase (EC 2.7.4.6), encoded by peg.2025.
- ATP + Deoxyuridine <=> ADP + dUMP in the cytosol. ATP:deoxyuridine 5'-phosphotransferase (EC 2.7.1.21), encoded by peg.445.
- 5-10-Methylenetetrahydrofolate + dUMP => dTMP + Dihydrofolate in the cytosol. 5,10-Methylenetetrahydrofolate:dUMP C-methyltransferase (EC 2.1.1.45), encoded by peg.659.
- ATP + dTMP <=> ADP + dTDP in the cytosol. ATP:dTMP phosphotransferase (EC 2.7.4.9), encoded by peg.1563.
- ATP + dTDP <=> ADP + TTP in the cytosol. ATP:nucleoside-diphosphate phosphatransferase (EC 2.7.4.6), encoded by peg.2025.
- ATP + Thymidine <=> ADP + dTMP in the cytosol. ATP:thymidine 5'-phosphotransferase (EC 2.7.1.21), encoded by peg.445.
- H2O + dTMP => Phosphate + H+ + Thymidine in the cytosol. Thymidylate 5'-phosphohydrolase (EC 3.1.3.5), encoded by peg.1421.
- Phosphate + H+ + Thymidine <=> Thymine + deoxyribose-1-phosphate in the cytosol. Thymidine:orthophosphate deoxyribosyltransferase (EC 2.4.2.2, 2.4.2.4), encoded by peg.1833.
- Phosphate + H+ + Deoxyuridine <=> Uracil + deoxyribose-1-phosphate in the cytosol. deoxyuridine:orthophosphate 2-deoxy-D-ribosyltransferase (EC 2.4.2.1), encoded by peg.215.
- H2O + CMP => Phosphate + H+ + Cytidine in the cytosol. Cytidine-5'-monophosphate phosphohydrolase (EC 3.1.3.5), encoded by peg.1421.
- GTP + Cytidine <=> GDP + CMP in the cytosol. GTP:cytidine 5'-phosphotransferase (EC 2.7.1.48), encoded by peg.1195.
- ATP + Cytidine <=> ADP + CMP in the cytosol. ATP:cytidine 5'-phosphotransferase (EC 2.7.1.48), encoded by peg.1195.
- H2O + UMP => Phosphate + H+ + Uridine in the cytosol. Uridine 5'-monophosphate phosphohydrolase (EC 3.1.3.5), encoded by peg.1421.
- ATP + Uridine <=> ADP + UMP in the cytosol. ATP:uridine 5'-phosphotransferase (EC 2.7.1.48), encoded by peg.1195.
- ITP + Uridine <=> IDP + UMP in the cytosol. ITP:uridine 5'-phosphotransferase (EC 2.7.1.48), encoded by peg.1195.
- ATP + IDP <=> ADP + ITP in the cytosol. ATP:nucleoside-diphosphate phosphatransferase (EC 2.7.4.6), encoded by peg.2025.
- GTP + Uridine <=> GDP + UMP in the cytosol. GTP:uridine 5'-phosphotransferase (EC 2.7.1.48), encoded by peg.1195.

Genes: peg.1421, peg.1563, peg.1608, peg.2025, peg.1195, peg.659, peg.445, peg.820, peg.1833, peg.294, peg.1012, peg.215